Phenylalanine, tyrosine and tryptophan biosynthesis in an organism or community that the file does not name
Subsystem of Gonzalez2010_N_pharaonis_metabolism (ankueken/network_reduction_by_balanced_complexes), a genome-scale metabolic model of an organism or community that the file does not name. It holds 30 reactions.
The model file names no subsystems; reactions are grouped by the subsystem or pathway that their identifiers have in BiGG, VMH, KEGG or MetaCyc, so a group may be only a fragment of its pathway.

1. Indole hydro-lyase (adding indoleglycerol-phosphate) (R02340_f)
   D-Glyceraldehyde 3-phosphate + Indole → Indoleglycerol phosphate  (intracellular)

2. Indole hydro-lyase (adding indoleglycerol-phosphate) (R02340_b)
   Indoleglycerol phosphate → D-Glyceraldehyde 3-phosphate + Indole  (intracellular)

3. L-Serine hydro-lyase (adding indoleglycerol-phosphate) (R00674_f)
   Indole + H+ + L-Serine → H2O + L-Tryptophan  (intracellular)

4. L-Serine hydro-lyase (adding indoleglycerol-phosphate) (R00674_b)
   H2O + L-Tryptophan → Indole + H+ + L-Serine  (intracellular)

5. 1-(2-Carboxyphenylamino)-1-deoxy-D-ribulose-5-phosphate (R03508_b)
   CO2 + H2O + Indoleglycerol phosphate → 1-(2-Carboxyphenylamino)-1'-deoxy-D-ribulose 5'-phosphate + H+  (intracellular)

6. 1-(2-Carboxyphenylamino)-1-deoxy-D-ribulose-5-phosphate (R03508_f)
   1-(2-Carboxyphenylamino)-1'-deoxy-D-ribulose 5'-phosphate + H+ → CO2 + H2O + Indoleglycerol phosphate  (intracellular)

7. N-(5-Phospho-beta-D-ribosyl)anthranilate ketol-isomerase (R03509_b)
   1-(2-Carboxyphenylamino)-1'-deoxy-D-ribulose 5'-phosphate → N-(5-Phospho-D-ribosyl)anthranilate  (intracellular)

8. N-(5-Phospho-D-ribosyl)anthranilate:pyrophosphate (R01073_f)
   N-(5-Phospho-D-ribosyl)anthranilate + Pyrophosphate + H+ → 5-Phospho-alpha-D-ribose 1-diphosphate + Anthranilate  (intracellular)

9. Chorismate pyruvate-lyase (amino-accepting) (R00985_b)
   Anthranilate + H2O + Pyruvate → Chorismate + NH3  (intracellular)

10. Chorismate pyruvate-lyase (amino-accepting) (R00985_f)
   Chorismate + NH3 → Anthranilate + H2O + Pyruvate  (intracellular)

11. Chorismate pyruvate-lyase (amino-accepting) (R00986_b)
   Anthranilate + L-Glutamate + Pyruvate + H+ → Chorismate + L-Glutamine  (intracellular)

12. Chorismate pyruvate-lyase (amino-accepting) (R00986_f)
   Chorismate + L-Glutamine → Anthranilate + L-Glutamate + Pyruvate + H+  (intracellular)

13. N-(5-Phospho-D-ribosyl)anthranilate:pyrophosphate (R01073_b)
   5-Phospho-alpha-D-ribose 1-diphosphate + Anthranilate → N-(5-Phospho-D-ribosyl)anthranilate + Pyrophosphate + H+  (intracellular)

14. N-(5-Phospho-beta-D-ribosyl)anthranilate ketol-isomerase (R03509_f)
   N-(5-Phospho-D-ribosyl)anthranilate → 1-(2-Carboxyphenylamino)-1'-deoxy-D-ribulose 5'-phosphate  (intracellular)

15. Chorismate pyruvatemutase (R01715_f)
   Chorismate → Prephenate  (intracellular)

16. Prephenate:NAD+ oxidoreductase(decarboxylating) (R01728_f)
   Prephenate + NAD+ → CO2 + NADH + 3-(4-Hydroxyphenyl)pyruvate  (intracellular)

17. Prephenate:NAD+ oxidoreductase(decarboxylating) (R01728_b)
   CO2 + NADH + 3-(4-Hydroxyphenyl)pyruvate → Prephenate + NAD+  (intracellular)

18. Prephenate hydro-lyase (decarboxylating) (R01373_f)
   Prephenate + H+ → CO2 + H2O + Phenylpyruvate  (intracellular)

19. Prephenate hydro-lyase (decarboxylating) (R01373_b)
   CO2 + H2O + Phenylpyruvate → Prephenate + H+  (intracellular)

20. Chorismate pyruvatemutase (R01715_b)
   Prephenate → Chorismate  (intracellular)

21. 5-O-(1-Carboxyvinyl)-3-phosphoshikimate phosphate-lyase (R01714_b)
   Chorismate + Orthophosphate → 5-O-(1-Carboxyvinyl)-3-phosphoshikimate  (intracellular)

22. 5-O-(1-Carboxyvinyl)-3-phosphoshikimate phosphate-lyase (R01714_f)
   5-O-(1-Carboxyvinyl)-3-phosphoshikimate → Chorismate + Orthophosphate  (intracellular)

23. Phosphoenolpyruvate:3-phosphoshikimate (R03460_b)
   Orthophosphate + 5-O-(1-Carboxyvinyl)-3-phosphoshikimate → Shikimate 3-phosphate + Phosphoenolpyruvate  (intracellular)

24. Phosphoenolpyruvate:3-phosphoshikimate (R03460_f)
   Shikimate 3-phosphate + Phosphoenolpyruvate → Orthophosphate + 5-O-(1-Carboxyvinyl)-3-phosphoshikimate  (intracellular)

25. ATP:shikimate 3-phosphotransferase (R02412_b)
   Shikimate 3-phosphate + ADP + H+ → ATP + Shikimate  (intracellular)

26. Shikimate:NADP+ 5-oxidoreductase (R02413_f)
   NADP+ + Shikimate → NADPH + H+ + 3-Dehydroshikimate  (intracellular)

27. 3-Dehydroquinate hydro-lyase (R03084_b)
   H2O + 3-Dehydroshikimate → 3-Dehydroquinate  (intracellular)

28. 3-Dehydroquinate hydro-lyase (R03084_f)
   3-Dehydroquinate → H2O + 3-Dehydroshikimate  (intracellular)

29. Shikimate:NADP+ 5-oxidoreductase (R02413_b)
   NADPH + H+ + 3-Dehydroshikimate → NADP+ + Shikimate  (intracellular)

30. ATP:shikimate 3-phosphotransferase (R02412_f)
   ATP + Shikimate → Shikimate 3-phosphate + ADP + H+  (intracellular)